One subsystem of Path2Models BMID000000142393, a genome-scale metabolic model of Actinoplanes sp. (strain ATCC 31044 / CBS 674.73 / SE50/110): 5 reactions and 10 genes.
The model assigns no subsystems; reactions are grouped by the KEGG pathway of their KEGG reaction, so a group may be only a fragment of its pathway. Arrows are two-way because the pipeline did not curate directions.

1. UDP-N-acetylmuramoyl-L-alanine:D-glutamate ligase(ADP-forming), EC 6.3.2.9
   H(+) + ADP + phosphate + UDP-N-acetylmuramoyl-L-alanyl-D-glutamate(4-) <=> UDP-N-acetylmuramoyl-L-alaninate(3-) + ATP + D-glutamate  (intracellular)
   Genes: ACPL_1938

2. UDP-N-acetylmuramate:L-alanine ligase (ADP-forming), EC 6.3.2.8
   H(+) + UDP-N-acetylmuramoyl-L-alaninate(3-) + ADP + phosphate <=> ATP + L-alanine zwitterion + UDP-N-acetyl-alpha-D-muramate  (intracellular)
   Genes: ACPL_1762

3. L-Glutamine amidohydrolase, EC 1.4.1.13, 1.4.7.1, 3.5.1.2, 3.5.1.38, 4.3.3.6, 6.3.5.4, 6.3.5.5
   H2O + L-glutamine zwitterion <=> NH4(+) + L-glutamate  (intracellular)
   Genes: ACPL_1564 or ACPL_1578 or ACPL_2404 or ACPL_7231

4. L-glutamate:NAD+ oxidoreductase (deaminating), EC 1.4.1.2, 1.4.1.3, 1.4.1.4
   H2O + NAD(+) + L-glutamate <=> H(+) + NADH(2-) + NH4(+) + 2-oxoglutarate  (intracellular)
   Genes: ACPL_7410 or ACPL_1813 or ACPL_1814 or ACPL_6083

5. L-Glutamate:NADP+ oxidoreductase (deaminating), EC 1.4.1.13, 1.4.1.2, 1.4.1.3, 1.4.1.4
   H2O + NADP(+) + L-glutamate <=> H(+) + NH4(+) + 2-oxoglutarate + NADPH  (intracellular)
   Genes: ACPL_1813 or ACPL_1814 or ACPL_6083 or ACPL_7410

Genes: ACPL_7410, ACPL_1813, ACPL_1814, ACPL_6083, ACPL_1762, ACPL_1938, ACPL_1564, ACPL_1578, ACPL_2404, ACPL_7231

Subsystem: D-Glutamine and D-glutamate metabolism